Purine and Pyrimidine Biosynthesis in Bacillus testis SIT10
Subsystem of EMBL GEMs Bacillus testis SIT10, a genome-scale metabolic model of Bacillus testis SIT10. It holds 18 reactions and 20 genes.
The model file names no subsystems; reactions are grouped by the subsystem or pathway that their identifiers have in BiGG, VMH, KEGG or MetaCyc, so a group may be only a fragment of its pathway.

- L-Aspartate + Carbamoyl phosphate -> N-Carbamoyl-L-aspartate + H+ + Phosphate in the cytosol. Aspartate carbamoyltransferase (EC 2.1.3.2), encoded by WP_050614709.1.
- (S)-Dihydroorotate + H2O <-> N-Carbamoyl-L-aspartate + H+ in the cytosol. Dihydroorotase (EC 3.5.2.3), encoded by WP_050614710.1.
- ATP + L-Glutamine + H2O + UTP -> ADP + CTP + L-Glutamate + 2 H+ + Phosphate in the cytosol. CTP synthase (glutamine) (EC 6.3.4.2), encoded by WP_050616846.1.
- (S)-Dihydroorotate + O2 -> Hydrogen peroxide + Orotate in the cytosol. Dihydoorotic acid dehydrogenase  irreversible (EC 1.3.99.11), encoded by WP_050614713.1 and WP_050614714.1.
- Orotidine 5'-phosphate + Diphosphate <-> Orotate + 5-Phospho-alpha-D-ribose 1-diphosphate in the cytosol. Orotate phosphoribosyltransferase (EC 2.4.2.10), encoded by WP_050616717.1.
- L-Glutamine + H2O + 5-Phospho-alpha-D-ribose 1-diphosphate -> L-Glutamate + Diphosphate + 5-Phospho-beta-D-ribosylamine in the cytosol. Glutamine phosphoribosyldiphosphate amidotransferase (EC 2.4.2.14), encoded by WP_050613879.1.
- ATP + Glycine + 5-Phospho-beta-D-ribosylamine <-> ADP + N1-(5-Phospho-D-ribosyl)glycinamide + H+ + Phosphate in the cytosol. Phosphoribosylglycinamide synthase (EC 6.3.4.13), encoded by WP_050616665.1.
- 10-Formyltetrahydrofolate + N1-(5-Phospho-D-ribosyl)glycinamide <-> N2-Formyl-N1-(5-phospho-D-ribosyl)glycinamide + H+ + 5,6,7,8-Tetrahydrofolate in the cytosol. Phosphoribosylglycinamide formyltransferase (EC 2.1.2.2), encoded by WP_050613881.1.
- 10-Formyltetrahydrofolate + 5-Amino-1-(5-Phospho-D-ribosyl)imidazole-4-carboxamide <-> 5-Formamido-1-(5-phospho-D-ribosyl)imidazole-4-carboxamide + 5,6,7,8-Tetrahydrofolate in the cytosol. Phosphoribosylaminoimidazolecarboxamide formyltransferase (EC 2.1.2.3), encoded by WP_050613882.1.
- H+ + Orotidine 5'-phosphate -> CO2 + UMP in the cytosol. Orotidine-5'-phosphate decarboxylase (EC 4.1.1.23), encoded by WP_050614715.1.
- 5-amino-1-(5-phospho-D-ribosyl)imidazole-4-carboxylate + L-Aspartate + ATP -> (S)-2-[5-Amino-1-(5-phospho-D-ribosyl)imidazole-4-carboxamido]succinate + ADP + H+ + Phosphate in the cytosol. Phosphoribosylaminoimidazolesuccinocarboxamide synthase (EC 6.3.2.6), encoded by WP_050613875.1.
- (S)-2-[5-Amino-1-(5-phospho-D-ribosyl)imidazole-4-carboxamido]succinate <-> 5-Amino-1-(5-Phospho-D-ribosyl)imidazole-4-carboxamide + Fumarate in the cytosol. Adenylosuccinate lyase (EC 4.3.2.2), encoded by WP_050613874.1.
- N6-(1,2-Dicarboxyethyl)-AMP <-> AMP + Fumarate in the cytosol. Adenylsuccinate lyase (EC 4.3.2.2), encoded by WP_050613874.1.
- L-Aspartate + GTP + IMP -> N6-(1,2-Dicarboxyethyl)-AMP + GDP + 2 H+ + Phosphate in the cytosol. Adenylosuccinate synthase (EC 6.3.4.4), encoded by WP_050613501.1.
- DATP + GMP <-> DADP + GDP in the cytosol. Guanylate kinase  GMPdATP (EC 2.7.4.8), encoded by WP_050614722.1.
- GMP + 2 H+ + NADPH -> IMP + NADP+ + Ammonium in the cytosol. GMP reductase (EC 1.7.1.7), encoded by WP_050613478.1.
- H2O + IMP + NAD+ -> H+ + NADH + Xanthosine 5'-phosphate in the cytosol. IMP dehydrogenase (EC 1.1.1.205), encoded by WP_050613405.1 or WP_050613536.1 or WP_050614084.1.
- ATP + L-Glutamine + H2O + Xanthosine 5'-phosphate -> AMP + L-Glutamate + GMP + 2 H+ + Diphosphate in the cytosol. GMP synthase (EC 6.3.5.2), encoded by WP_050613846.1.

Genes: WP_050613874.1, WP_050613501.1, WP_050613882.1, WP_050614709.1, WP_050616846.1, WP_050614713.1, WP_050614714.1, WP_050614710.1, WP_050613881.1, WP_050614722.1, WP_050613879.1, WP_050613478.1, WP_050613846.1, WP_050613405.1, WP_050613536.1, WP_050614084.1, WP_050614715.1, WP_050616717.1, WP_050616665.1, WP_050613875.1